Glycerophospholipid metabolism - Candidatus Liberibacter asiaticus Ishi-1
KEGG pathway lat00564
Organism: Candidatus Liberibacter asiaticus Ishi-1 (Prokaryotes > Bacteria > Alphaproteobacteria > Liberibacter)
Projected from a reference pathway through KEGG orthologs, so not all of it need apply to this organism.
Only part of this genome's gene assignments is listed here.
Class: Metabolism > Lipid metabolism

Phosphatidylethanolamine (PE) biosynthesis, PA => PS => PE (module M00093, complete in this genome):
1. Phosphatidate => CDP-diacylglycerol. CTP + Phosphatidate <=> Diphosphate + CDP-diacylglycerol (R01799, EC 2.7.7.41). Catalysed by phosphatidate cytidylyltransferase: cdsA (CGUJ_03325).
2. CDP-diacylglycerol => Phosphatidylserine. CDP-diacylglycerol + L-Serine <=> CMP + Phosphatidylserine (R01800, EC 2.7.8.8). Catalysed by CDP-diacylglycerol---serine O-phosphatidyltransferase: pssA (CGUJ_02325).
3. Phosphatidylserine => Phosphatidylethanolamine. Phosphatidylserine <=> Phosphatidylethanolamine + CO2 (R02055, EC 4.1.1.65). Catalysed by phosphatidylserine decarboxylase: psd (CGUJ_02320).

Further reactions:
- sn-Glycerol 3-phosphate <=> Glycerone phosphate. sn-Glycerol 3-phosphate + NAD+ <=> Glycerone phosphate + NADH + H+ (R00842, EC 1.1.1.94). Catalysed by glycerol-3-phosphate dehydrogenase (NAD(P)+): gpsA (CGUJ_04705).
- 1-Acyl-sn-glycerol 3-phosphate => Phosphatidate. Phosphatidate + CoA <=> 1-Acyl-sn-glycerol 3-phosphate + Acyl-CoA (R02241, EC 2.3.1.51). Catalysed by 1-acyl-sn-glycerol-3-phosphate acyltransferase: plsC (CGUJ_02335).
- sn-Glycerol 3-phosphate <=> Glycerone phosphate. sn-Glycerol 3-phosphate + NADP+ <=> Glycerone phosphate + NADPH + H+ (R00844, EC 1.1.1.94). Catalysed by glycerol-3-phosphate dehydrogenase (NAD(P)+): gpsA.
- sn-Glycerol 3-phosphate => 1-Acyl-sn-glycerol 3-phosphate. Acyl phosphate + sn-Glycerol 3-phosphate <=> 1-Acyl-sn-glycerol 3-phosphate + Orthophosphate (R12241, EC 2.3.1.275). Catalysed by acyl phosphate:glycerol-3-phosphate acyltransferase: CGUJ_00935.
- CDP-diacylglycerol + Phosphatidylglycerol => Cardiolipin. Phosphatidylglycerol + CDP-diacylglycerol <=> Cardiolipin + CMP (R02030, EC 2.7.8.41). Catalysed by cardiolipin synthase (CMP-forming): pgsA (CGUJ_02435).
- CDP-diacylglycerol => Phosphatidylcholine. CDP-diacylglycerol + Choline <=> CMP + Phosphatidylcholine (R05794, EC 2.7.8.24). Catalysed by phosphatidylcholine synthase: CGUJ_03680.

Modules complete in this genome:
- Phosphatidylethanolamine (PE) biosynthesis, PA => PS => PE (M00093)
